A KEGG organism pathway
Organism: Flavobacterium sp. SLB02 (Prokaryotes > Bacteria > Bacteroidota > Flavobacterium)
The steps and any description are KEGG's general ones. This genome's genes are matched to them by orthology.
Only part of this genome's gene assignments is listed here. (part 2 of 3)

[Reaction sequence 19 (genes listed for only part of it)]
Step 2: Isochorismate <=> 2-Succinyl-5-enolpyruvyl-6-hydroxy-3-cyclohexene-1-carboxylate. Isochorismate + 2-Oxoglutarate <=> 2-Succinyl-5-enolpyruvyl-6-hydroxy-3-cyclohexene-1-carboxylate + CO2 (R08165, EC 2.2.1.9). Catalysed by 2-succinyl-5-enolpyruvyl-6-hydroxy-3-cyclohexene-1-carboxylate synthase: menD (GIY83_07705).
Step 3: 2-Succinyl-5-enolpyruvyl-6-hydroxy-3-cyclohexene-1-carboxylate <=> (1R,6R)-6-Hydroxy-2-succinylcyclohexa-2,4-diene-1-carboxylate. Reaction R08166.
Step 4: (1R,6R)-6-Hydroxy-2-succinylcyclohexa-2,4-diene-1-carboxylate <=> 2-Succinylbenzoate. Reaction R04031.
Step 5: 2-Succinylbenzoate <=> 2-Succinylbenzoyl-CoA. ATP + 2-Succinylbenzoate + CoA <=> AMP + Diphosphate + 2-Succinylbenzoyl-CoA (R04030, EC 6.2.1.26). Catalysed by o-succinylbenzoate---CoA ligase: GIY83_01905.
Step 6: 2-Succinylbenzoyl-CoA <=> 1,4-Dihydroxy-2-naphthoyl-CoA. 2-Succinylbenzoyl-CoA <=> 1,4-Dihydroxy-2-naphthoyl-CoA + H2O (R07263, EC 4.1.3.36). Catalysed by naphthoate synthase: GIY83_07730.
Step 7: 1,4-Dihydroxy-2-naphthoyl-CoA <=> 1,4-Dihydroxy-2-naphthoate. 1,4-Dihydroxy-2-naphthoyl-CoA + H2O <=> 1,4-Dihydroxy-2-naphthoate + CoA (R07262, EC 3.1.2.28). Catalysed by 1,4-dihydroxy-2-naphthoyl-CoA hydrolase: GIY83_02165.
Step 8: 1,4-Dihydroxy-2-naphthoate + all-trans-Polyprenyl diphosphate <=> Demethylmenaquinol. all-trans-Polyprenyl diphosphate + 1,4-Dihydroxy-2-naphthoate <=> Demethylmenaquinol + Diphosphate + CO2 (R10757, EC 2.5.1.74). Catalysed by 1,4-dihydroxy-2-naphthoate polyprenyltransferase: menA (GIY83_07735).
Step 9: Demethylmenaquinol <=> Menaquinol. Demethylmenaquinol + S-Adenosyl-L-methionine <=> Menaquinol + S-Adenosyl-L-homocysteine (R09736, EC 2.1.1.163). Catalysed by demethylmenaquinone methyltransferase / 2-methoxy-6-polyprenyl-1,4-benzoquinol methylase: ubiE (GIY83_17570).

[Reaction sequence 20 (genes listed for only part of it)]
Step 1: L-Aspartate <=> Iminoaspartate. L-Aspartate + Oxygen <=> Iminoaspartate + Hydrogen peroxide (R00481, EC 1.4.3.16). Catalysed by L-aspartate oxidase: nadB (GIY83_02195).
Step 2: Iminoaspartate <=> Quinolinate. Quinolinate + 2 H2O + Orthophosphate <=> Iminoaspartate + Glycerone phosphate (R04292, EC 2.5.1.72). Catalysed by quinolinate synthase: nadA (GIY83_02190).
Step 3: Quinolinate <=> Nicotinate D-ribonucleotide. Nicotinate D-ribonucleotide + Diphosphate + CO2 <=> Quinolinate + 5-Phospho-alpha-D-ribose 1-diphosphate (R03348, EC 2.4.2.19). Catalysed by nicotinate-nucleotide pyrophosphorylase (carboxylating): nadC (GIY83_11490).
Step 4: Nicotinate D-ribonucleotide <=> Deamino-NAD+. Reaction R03005.
Step 5: Deamino-NAD+ <=> NAD+. ATP + Deamino-NAD+ + Ammonia <=> AMP + Diphosphate + NAD+ (R00189, EC 6.3.1.5). Catalysed by NAD+ synthase: nadE (GIY83_15900).

[Reaction sequence 21 (genes listed for only part of it)]
Step 1: D-Fructose 6-phosphate <=> D-Glucosamine 6-phosphate. L-Glutamine + D-Fructose 6-phosphate <=> L-Glutamate + D-Glucosamine 6-phosphate (R00768, EC 2.6.1.16). Catalysed by glutamine---fructose-6-phosphate transaminase (isomerizing): glmS (GIY83_20760).
Step 2: D-Glucosamine 6-phosphate <=> alpha-D-Glucosamine 1-phosphate. Reaction R02060.
Step 3: alpha-D-Glucosamine 1-phosphate <=> N-Acetyl-alpha-D-glucosamine 1-phosphate. Reaction R05332.
Step 4: N-Acetyl-alpha-D-glucosamine 1-phosphate <=> UDP-N-acetyl-alpha-D-glucosamine. Reaction R00416.
Step 5: UDP-N-acetyl-alpha-D-glucosamine <=> UDP-N-acetyl-3-(1-carboxyvinyl)-D-glucosamine. Phosphoenolpyruvate + UDP-N-acetyl-alpha-D-glucosamine <=> UDP-N-acetyl-3-(1-carboxyvinyl)-D-glucosamine + Orthophosphate (R00660, EC 2.5.1.7). Catalysed by UDP-N-acetylglucosamine 1-carboxyvinyltransferase: murA (GIY83_24065).
Step 6: UDP-N-acetyl-3-(1-carboxyvinyl)-D-glucosamine <=> UDP-N-acetylmuramate. UDP-N-acetylmuramate + NAD+ <=> UDP-N-acetyl-3-(1-carboxyvinyl)-D-glucosamine + NADH + H+ (R03191, EC 1.3.1.98). Catalysed by UDP-N-acetylmuramate dehydrogenase: murB (GIY83_23675). Alternatively: UDP-N-acetylmuramate + NADP+ <=> UDP-N-acetyl-3-(1-carboxyvinyl)-D-glucosamine + NADPH + H+ (R03192, EC 1.3.1.98). Catalysed by UDP-N-acetylmuramate dehydrogenase: murB.

[Reaction sequence 22 (genes listed for only part of it)]
Step 1: Ammonia <=> L-Glutamine. ATP + L-Glutamate + Ammonia <=> ADP + Orthophosphate + L-Glutamine (R00253, EC 6.3.1.2). Catalysed by glutamine synthetase: GIY83_13290.
Step 2: L-Glutamine <=> Carbamoyl phosphate. 2 ATP + L-Glutamine + HCO3- + H2O <=> 2 ADP + Orthophosphate + L-Glutamate + Carbamoyl phosphate (R00575, EC 6.3.5.5). Catalysed by carbamoyl-phosphate synthase large subunit: carB (GIY83_24280); carbamoyl-phosphate synthase small subunit: carA (GIY83_22995).
Step 3: Carbamoyl phosphate <=> L-Citrulline. Reaction R01398.
Step 4: L-Citrulline <=> N-(L-Arginino)succinate. ATP + L-Citrulline + L-Aspartate <=> AMP + Diphosphate + N-(L-Arginino)succinate (R01954, EC 6.3.4.5). Catalysed by argininosuccinate synthase: GIY83_11230.
Step 5: N-(L-Arginino)succinate <=> L-Arginine. N-(L-Arginino)succinate <=> Fumarate + L-Arginine (R01086, EC 4.3.2.1). Catalysed by argininosuccinate lyase: argH (GIY83_11190).
Step 6: L-Arginine <=> CO2 + Ammonia. Reaction R13308.

[Reaction sequence 23 (genes listed for only part of it)]
Step 1: IMP <=> Xanthosine 5'-phosphate. IMP + NAD+ + H2O <=> Xanthosine 5'-phosphate + NADH + H+ (R01130, EC 1.1.1.205). Catalysed by IMP dehydrogenase: guaB (GIY83_13935).
Step 2: Xanthosine 5'-phosphate <=> GMP. ATP + Xanthosine 5'-phosphate + Ammonia <=> AMP + Diphosphate + GMP (R01230, EC 6.3.5.2). Catalysed by GMP synthase (glutamine-hydrolysing): guaA (GIY83_13120). Alternatively: ATP + Xanthosine 5'-phosphate + L-Glutamine + H2O <=> AMP + Diphosphate + GMP + L-Glutamate (R01231, EC 6.3.5.2). Catalysed by GMP synthase (glutamine-hydrolysing): guaA.
Step 3: GMP <=> GDP. Reaction R00332.
Step 4: GDP <=> GTP. Reaction R00330.

[Reaction sequence 24 (genes listed for only part of it)]
Step 1: 3-Phospho-D-glycerate <=> 3-Phosphonooxypyruvate. Reaction R01513.
Step 2: 3-Phosphonooxypyruvate <=> O-Phospho-L-serine. O-Phospho-L-serine + 2-Oxoglutarate <=> 3-Phosphonooxypyruvate + L-Glutamate (R04173, EC 2.6.1.52). Catalysed by phosphoserine aminotransferase: serC (GIY83_12610).
Step 3: O-Phospho-L-serine <=> L-Serine. O-Phospho-L-serine + H2O <=> L-Serine + Orthophosphate (R00582, EC 3.1.3.3). Catalysed by phosphoserine phosphatase: serB (GIY83_16320).

[Reaction sequence 25 (genes listed for only part of it)]
Step 1: Propanoyl-CoA <=> (S)-Methylmalonyl-CoA. Reaction R01859.
Step 2: (S)-Methylmalonyl-CoA <=> (R)-Methylmalonyl-CoA. (R)-Methylmalonyl-CoA <=> (S)-Methylmalonyl-CoA (R02765, EC 5.1.99.1). Catalysed by methylmalonyl-CoA/ethylmalonyl-CoA epimerase: mce (GIY83_21625).
Step 3: (R)-Methylmalonyl-CoA <=> Succinyl-CoA (R00833, EC 5.4.99.2). Catalysed by methylmalonyl-CoA mutase: scpA (GIY83_24775).

[Further reactions]
- 3-Oxohexanoyl-CoA <=> Butanoyl-CoA + Acetyl-CoA. Acetyl-CoA + Butanoyl-CoA <=> CoA + 3-Oxohexanoyl-CoA (R01177, EC 2.3.1.9). Catalysed by acetyl-CoA C-acetyltransferase: GIY83_02770.
- Acetoacetyl-CoA <=> Acetyl-CoA. 2 Acetyl-CoA <=> CoA + Acetoacetyl-CoA (R00238, EC 2.3.1.9). Catalysed by acetyl-CoA C-acetyltransferase: GIY83_02770.
- Acetyl-CoA <=> Malonyl-CoA. ATP + Acetyl-CoA + HCO3- <=> ADP + Orthophosphate + Malonyl-CoA (R00742, EC 6.4.1.2). Catalysed by acetyl-CoA carboxylase, biotin carboxylase subunit: accC (GIY83_21685); acetyl-CoA carboxylase carboxyl transferase subunit beta: accD (GIY83_17595); acetyl-CoA carboxylase biotin carboxyl carrier protein: accB (GIY83_21680).
- Malonyl-CoA + Acyl-carrier protein <=> Malonyl-[acyl-carrier protein]. Malonyl-CoA + Acyl-carrier protein <=> CoA + Malonyl-[acyl-carrier protein] (R01626, EC 2.3.1.39). Catalysed by [acyl-carrier-protein] S-malonyltransferase: fabD (GIY83_16210).
- (2S)-Ethylmalonyl-CoA <=> (2R)-Ethylmalonyl-CoA (R09979, EC 5.1.99.1). Catalysed by methylmalonyl-CoA/ethylmalonyl-CoA epimerase: mce.
- 2-Oxoglutarate <=> L-Glutamate. L-Glutamate + NADP+ + H2O <=> 2-Oxoglutarate + Ammonia + NADPH + H+ (R00248, EC 1.4.1.13). Catalysed by glutamate synthase (NADPH) large chain: gltB (GIY83_14195); glutamate synthase (NADPH) small chain: gltD (GIY83_14200).
- D-Erythrose 4-phosphate + Glycerone phosphate <=> Sedoheptulose 1,7-bisphosphate. Sedoheptulose 1,7-bisphosphate <=> Glycerone phosphate + D-Erythrose 4-phosphate (R01829, EC 4.1.2.13). Catalysed by fructose-bisphosphate aldolase, class II: fbaA.
- GTP <=> Formamidopyrimidine nucleoside triphosphate. GTP + H2O <=> Formamidopyrimidine nucleoside triphosphate (R00428, EC 3.5.4.16). Catalysed by GTP cyclohydrolase IA: folE (GIY83_13690).
- Formamidopyrimidine nucleoside triphosphate <=> 2,5-Diaminopyrimidine nucleoside triphosphate. Formamidopyrimidine nucleoside triphosphate + H2O <=> 2,5-Diaminopyrimidine nucleoside triphosphate + Formate (R05046, EC 3.5.4.16). Catalysed by GTP cyclohydrolase IA: folE.
- 2,5-Diaminopyrimidine nucleoside triphosphate <=> 2,5-Diamino-6-(5'-triphosphoryl-3',4'-trihydroxy-2'-oxopentyl)-amino-4-oxopyrimidine (R05048, EC 3.5.4.16). Catalysed by GTP cyclohydrolase IA: folE.
- 2,5-Diamino-6-(5'-triphosphoryl-3',4'-trihydroxy-2'-oxopentyl)-amino-4-oxopyrimidine <=> 7,8-Dihydroneopterin 3'-triphosphate. 7,8-Dihydroneopterin 3'-triphosphate + H2O <=> 2,5-Diamino-6-(5'-triphosphoryl-3',4'-trihydroxy-2'-oxopentyl)-amino-4-oxopyrimidine (R04639, EC 3.5.4.16). Catalysed by GTP cyclohydrolase IA: folE.
- 7,8-Dihydroneopterin 3'-triphosphate <=> 7,8-Dihydroneopterin. 7,8-Dihydroneopterin 3'-triphosphate + 3 H2O <=> 7,8-Dihydroneopterin + 3 Orthophosphate (R04620, EC 3.1.3.1). Catalysed by alkaline phosphatase: GIY83_16105.
- 7,8-Dihydroneopterin <=> 6-(Hydroxymethyl)-7,8-dihydropterin. 7,8-Dihydroneopterin <=> Glycolaldehyde + 6-(Hydroxymethyl)-7,8-dihydropterin (R03504, EC 4.1.2.25). Catalysed by 7,8-dihydroneopterin aldolase/epimerase/oxygenase: folB (GIY83_19860).
- 6-(Hydroxymethyl)-7,8-dihydropterin <=> Dihydropteroate. 6-(Hydroxymethyl)-7,8-dihydropterin + 4-Aminobenzoate <=> Dihydropteroate + H2O (R03066, EC 2.5.1.15). Catalysed by dihydropteroate synthase: folP (GIY83_11540).
- 6-Hydroxymethyl-7,8-dihydropterin diphosphate <=> Dihydropteroate. 6-Hydroxymethyl-7,8-dihydropterin diphosphate + 4-Aminobenzoate <=> Diphosphate + Dihydropteroate (R03067, EC 2.5.1.15). Catalysed by dihydropteroate synthase: folP.
- Uroporphyrinogen III <=> Precorrin 2. 2 S-Adenosyl-L-methionine + Uroporphyrinogen III <=> 2 S-Adenosyl-L-homocysteine + Precorrin 2 (R03194, EC 2.1.1.107). Catalysed by uroporphyrin-III C-methyltransferase: cobA (GIY83_02605), cobA (GIY83_17380).
- 15-cis-Phytoene <=> all-trans-Phytofluene. 15-cis-Phytoene + Acceptor <=> all-trans-Phytofluene + Reduced acceptor (R09692, EC 1.3.99.28, 1.3.99.29, 1.3.99.31). Catalysed by phytoene desaturase: crtI (GIY83_24500).
- all-trans-Phytofluene <=> all-trans-zeta-Carotene. all-trans-Phytofluene + Acceptor <=> all-trans-zeta-Carotene + Reduced acceptor (R04787, EC 1.3.99.28, 1.3.99.29, 1.3.99.31). Catalysed by phytoene desaturase: crtI.
- all-trans-zeta-Carotene <=> all-trans-Neurosporene. all-trans-zeta-Carotene + Reduced acceptor + Oxygen <=> all-trans-Neurosporene + 2 H2O + Acceptor (R04798, EC 1.3.99.26, 1.3.99.28, 1.3.99.31). Catalysed by phytoene desaturase: crtI.
- all-trans-Neurosporene <=> Lycopene. all-trans-Neurosporene + Reduced acceptor + Oxygen <=> Lycopene + Acceptor + 2 H2O (R04800, EC 1.3.99.26, 1.3.99.31). Catalysed by phytoene desaturase: crtI.
- alpha-D-Glucose <=> alpha-D-Glucose 6-phosphate. ATP + alpha-D-Glucose <=> ADP + alpha-D-Glucose 6-phosphate (R01786, EC 2.7.1.2). Catalysed by glucokinase: GIY83_09095.
- D-Fructose 6-phosphate <=> D-Fructose 1,6-bisphosphate. ATP + D-Fructose 6-phosphate <=> ADP + D-Fructose 1,6-bisphosphate (R00756, EC 2.7.1.11). Catalysed by 6-phosphofructokinase 1: pfkA (GIY83_03020).
- Phosphoenolpyruvate <=> Pyruvate. ATP + Pyruvate <=> ADP + Phosphoenolpyruvate (R00200, EC 2.7.1.40). Catalysed by pyruvate kinase: pyk (GIY83_19125).
- (5S,6S)-6-Amino-5-hydroxycyclohexa-1,3-diene-1-carboxylate <=> (1R,6S)-6-Amino-5-oxocyclohex-2-ene-1-carboxylate (R09707, EC 5.3.3.17). Catalysed by trans-2,3-dihydro-3-hydroxyanthranilate isomerase: GIY83_13755.
- UDP-N-acetyl-alpha-D-glucosamine <=> UDP-3-O-(3-hydroxytetradecanoyl)-N-acetylglucosamine. (3R)-3-Hydroxytetradecanoyl-[acyl-carrier protein] + UDP-N-acetyl-alpha-D-glucosamine <=> Acyl-carrier protein + UDP-3-O-(3-hydroxytetradecanoyl)-N-acetylglucosamine (R04567, EC 2.3.1.129). Catalysed by UDP-N-acetylglucosamine acyltransferase: lpxA (GIY83_08465), lpxA (GIY83_22435).
- UDP-2,3-bis(3-hydroxytetradecanoyl)glucosamine + Lipid X <=> Lipid A disaccharide. UDP-2,3-bis(3-hydroxytetradecanoyl)glucosamine + Lipid X <=> UDP + Lipid A disaccharide (R04606, EC 2.4.1.182). Catalysed by lipid-A-disaccharide synthase: lpxB (GIY83_17765).
- Lipid A disaccharide <=> 2,3,2'3'-Tetrakis(3-hydroxytetradecanoyl)-D-glucosaminyl-1,6-beta-D-glucosamine 1,4'-bisphosphate. ATP + Lipid A disaccharide <=> ADP + 2,3,2'3'-Tetrakis(3-hydroxytetradecanoyl)-D-glucosaminyl-1,6-beta-D-glucosamine 1,4'-bisphosphate (R04657, EC 2.7.1.130). Catalysed by tetraacyldisaccharide 4'-kinase: lpxK (GIY83_23620).
- Malonyl-[acp] methyl ester <=> 3-Ketoglutaryl-[acp] methyl ester. Malonyl-[acp] methyl ester + Malonyl-[acyl-carrier protein] <=> 3-Ketoglutaryl-[acp] methyl ester + CO2 + Acyl-carrier protein (R10115, EC 2.3.1.179, 2.3.1.41). Catalysed by 3-oxoacyl-[acyl-carrier-protein] synthase I: GIY83_19390, GIY83_19485; 3-oxoacyl-[acyl-carrier-protein] synthase II: fabF.
- 3-Hydroxyglutaryl-[acp] methyl ester <=> Enoylglutaryl-[acp] methyl ester. 3-Hydroxyglutaryl-[acp] methyl ester <=> Enoylglutaryl-[acp] methyl ester + H2O (R10117, EC 4.2.1.59). Catalysed by 3-hydroxyacyl-[acyl-carrier-protein] dehydratase: GIY83_07035.
- Glutaryl-[acp] methyl ester <=> 3-Ketopimeloyl-[acp] methyl ester. Glutaryl-[acp] methyl ester + Malonyl-[acyl-carrier protein] <=> 3-Ketopimeloyl-[acp] methyl ester + CO2 + Acyl-carrier protein (R10119, EC 2.3.1.179, 2.3.1.41). Catalysed by 3-oxoacyl-[acyl-carrier-protein] synthase I: GIY83_19390, GIY83_19485; 3-oxoacyl-[acyl-carrier-protein] synthase II: fabF.
- 3-Hydroxypimeloyl-[acp] methyl ester <=> Enoylpimeloyl-[acp] methyl ester. 3-Hydroxypimeloyl-[acp] methyl ester <=> Enoylpimeloyl-[acp] methyl ester + H2O (R10121, EC 4.2.1.59). Catalysed by 3-hydroxyacyl-[acyl-carrier-protein] dehydratase: GIY83_07035.
- GTP <=> 2,5-Diamino-6-(5-phospho-D-ribosylamino)pyrimidin-4(3H)-one. GTP + 4 H2O <=> Formate + 2,5-Diamino-6-(5-phospho-D-ribosylamino)pyrimidin-4(3H)-one + 2 Orthophosphate (R00425, EC 3.5.4.25). Catalysed by 3,4-dihydroxy 2-butanone 4-phosphate synthase / GTP cyclohydrolase II: ribB (GIY83_14705).
- 2,5-Diamino-6-(5-phospho-D-ribosylamino)pyrimidin-4(3H)-one <=> 5-Amino-6-(5'-phosphoribosylamino)uracil. 2,5-Diamino-6-(5-phospho-D-ribosylamino)pyrimidin-4(3H)-one + H2O <=> 5-Amino-6-(5'-phosphoribosylamino)uracil + Ammonia (R03459, EC 3.5.4.26). Catalysed by diaminohydroxyphosphoribosylaminopyrimidine deaminase / 5-amino-6-(5-phosphoribosylamino)uracil reductase: ribD (GIY83_00020).
- 5-Amino-6-(5'-phosphoribosylamino)uracil <=> 5-Amino-6-(5'-phospho-D-ribitylamino)uracil. 5-Amino-6-(5'-phospho-D-ribitylamino)uracil + NADP+ <=> 5-Amino-6-(5'-phosphoribosylamino)uracil + NADPH + H+ (R03458, EC 1.1.1.193). Catalysed by diaminohydroxyphosphoribosylaminopyrimidine deaminase / 5-amino-6-(5-phosphoribosylamino)uracil reductase: ribD.
- D-Ribulose 5-phosphate <=> L-3,4-Dihydroxybutan-2-one 4-phosphate. D-Ribulose 5-phosphate <=> L-3,4-Dihydroxybutan-2-one 4-phosphate + Formate (R07281, EC 4.1.99.12). Catalysed by 3,4-dihydroxy 2-butanone 4-phosphate synthase: ribB (GIY83_10280); 3,4-dihydroxy 2-butanone 4-phosphate synthase / GTP cyclohydrolase II: ribB.
- L-Tyrosine <=> Iminoglycine. L-Tyrosine + S-Adenosyl-L-methionine + Reduced acceptor <=> Iminoglycine + 4-Cresol + 5'-Deoxyadenosine + L-Methionine + Acceptor (R10246, EC 4.1.99.19). Catalysed by 2-iminoacetate synthase: thiH (GIY83_16880).
- Aminoimidazole ribotide <=> 4-Amino-2-methyl-5-(phosphooxymethyl)pyrimidine. Aminoimidazole ribotide + S-Adenosyl-L-methionine <=> 4-Amino-2-methyl-5-(phosphooxymethyl)pyrimidine + 5'-Deoxyadenosine + L-Methionine + Formate + CO (R03472, EC 4.1.99.17). Catalysed by phosphomethylpyrimidine synthase: thiC (GIY83_16855).
- Thiamin monophosphate <=> Thiamin diphosphate. ATP + Thiamin monophosphate <=> ADP + Thiamin diphosphate (R00617, EC 2.7.4.16). Catalysed by thiamine-monophosphate kinase: thiL (GIY83_20915).
- 2-Methoxy-6-all-trans-polyprenyl-1,4-benzoquinol <=> 5-Methoxy-2-methyl-3-(all-trans-polyprenyl)benzene-1,4-diol. S-Adenosyl-L-methionine + 2-Methoxy-6-all-trans-polyprenyl-1,4-benzoquinol <=> S-Adenosyl-L-homocysteine + 5-Methoxy-2-methyl-3-(all-trans-polyprenyl)benzene-1,4-diol (R09737, EC 2.1.1.201). Catalysed by demethylmenaquinone methyltransferase / 2-methoxy-6-polyprenyl-1,4-benzoquinol methylase: ubiE.
- LL-2,6-Diaminoheptanedioate <=> meso-2,6-Diaminoheptanedioate (R02735, EC 5.1.1.7). Catalysed by diaminopimelate epimerase: GIY83_24755.
- meso-2,6-Diaminoheptanedioate <=> L-Lysine. meso-2,6-Diaminoheptanedioate <=> L-Lysine + CO2 (R00451, EC 4.1.1.20). Catalysed by diaminopimelate decarboxylase: lysA (GIY83_14205).
- N-Succinyl-2-L-amino-6-oxoheptanedioate <=> N-Succinyl-LL-2,6-diaminoheptanedioate. N-Succinyl-LL-2,6-diaminoheptanedioate + 2-Oxoglutarate <=> N-Succinyl-2-L-amino-6-oxoheptanedioate + L-Glutamate (R04475, EC 2.6.1.17). Catalysed by acetylornithine/N-succinyldiaminopimelate aminotransferase: GIY83_11220.
- L-Homoserine <=> O-Phospho-L-homoserine. ATP + L-Homoserine <=> ADP + O-Phospho-L-homoserine (R01771, EC 2.7.1.39). Catalysed by homoserine kinase: GIY83_12035.
- L-Homocysteine <=> L-Methionine. 5-Methyltetrahydrofolate + L-Homocysteine <=> Tetrahydrofolate + L-Methionine (R00946, EC 2.1.1.13). Catalysed by 5-methyltetrahydrofolate--homocysteine methyltransferase: metH (GIY83_17350).
- Adenosyl cobinamide <=> Adenosyl cobinamide phosphate. Adenosyl cobinamide + ATP <=> Adenosyl cobinamide phosphate + ADP (R05221, EC 2.7.1.156). Catalysed by adenosylcobinamide kinase / adenosylcobinamide-phosphate guanylyltransferase: cobU (GIY83_24345).
- Adenosyl cobinamide <=> Adenosyl cobinamide phosphate. Adenosyl cobinamide + GTP <=> Adenosyl cobinamide phosphate + GDP (R06558, EC 2.7.1.156). Catalysed by adenosylcobinamide kinase / adenosylcobinamide-phosphate guanylyltransferase: cobU.
- Adenosyl cobinamide phosphate <=> Adenosine-GDP-cobinamide. Adenosyl cobinamide phosphate + GTP <=> Adenosine-GDP-cobinamide + Diphosphate (R05222, EC 2.7.7.62). Catalysed by adenosylcobinamide kinase / adenosylcobinamide-phosphate guanylyltransferase: cobU.
- Dimethylbenzimidazole <=> N1-(5-Phospho-alpha-D-ribosyl)-5,6-dimethylbenzimidazole. Nicotinate D-ribonucleotide + Dimethylbenzimidazole <=> Nicotinate + N1-(5-Phospho-alpha-D-ribosyl)-5,6-dimethylbenzimidazole + H+ (R04148, EC 2.4.2.21). Catalysed by nicotinate-nucleotide--dimethylbenzimidazole phosphoribosyltransferase: cobT (GIY83_24340).
- N1-(5-Phospho-alpha-D-ribosyl)-5,6-dimethylbenzimidazole <=> alpha-Ribazole. N1-(5-Phospho-alpha-D-ribosyl)-5,6-dimethylbenzimidazole + H2O <=> alpha-Ribazole + Orthophosphate (R04594, EC 3.1.3.73). Catalysed by alpha-ribazole phosphatase: cobC (GIY83_24330).
- Phenylacetic acid <=> Phenylacetyl-CoA. ATP + Phenylacetic acid + CoA <=> AMP + Diphosphate + Phenylacetyl-CoA (R02539, EC 6.2.1.30). Catalysed by phenylacetate-CoA ligase: GIY83_19550.
- 3,4-Dihydroxy-L-phenylalanine <=> 4,5-seco-Dopa. 3,4-Dihydroxy-L-phenylalanine + Oxygen <=> 4,5-seco-Dopa (R08836, EC 1.13.11.-). Catalysed by 4,5-DOPA dioxygenase extradiol: ygiD (GIY83_03475).
- 3-Hydroxy-L-kynurenine <=> 3-Hydroxyanthranilate. 3-Hydroxy-L-kynurenine + H2O <=> 3-Hydroxyanthranilate + L-Alanine (R02668, EC 3.7.1.3). Catalysed by kynureninase: kynU (GIY83_22300).
- (2S,3R)-3-Hydroxybutane-1,2,3-tricarboxylate <=> Succinate. (2S,3R)-3-Hydroxybutane-1,2,3-tricarboxylate <=> Pyruvate + Succinate (R00409, EC 4.1.3.30). Catalysed by isocitrate/methylisocitrate lyase: aceA.
- D-Mannose 6-phosphate <=> D-Mannose 1-phosphate (R01818, EC 5.4.2.8). Catalysed by phosphomannomutase: glmM (GIY83_03565).
- N-Acetyl-L-glutamate <=> N-Acetyl-L-glutamate 5-phosphate. ATP + N-Acetyl-L-glutamate <=> ADP + N-Acetyl-L-glutamate 5-phosphate (R02649, EC 2.7.2.8). Catalysed by acetylglutamate kinase: argB (GIY83_11200).
- N-Acetyl-L-glutamate 5-semialdehyde <=> N-Acetylornithine. N-Acetylornithine + 2-Oxoglutarate <=> N-Acetyl-L-glutamate 5-semialdehyde + L-Glutamate (R02283, EC 2.6.1.11). Catalysed by acetylornithine/N-succinyldiaminopimelate aminotransferase: GIY83_11220.
- 3-Methyl-2-oxobutanoic acid <=> 2-Dehydropantoate. 5,10-Methylenetetrahydrofolate + 3-Methyl-2-oxobutanoic acid + H2O <=> Tetrahydrofolate + 2-Dehydropantoate (R01226, EC 2.1.2.11). Catalysed by 3-methyl-2-oxobutanoate hydroxymethyltransferase: panB (GIY83_02225).
- Pantetheine 4'-phosphate <=> Dephospho-CoA. ATP + Pantetheine 4'-phosphate <=> Diphosphate + Dephospho-CoA (R03035, EC 2.7.7.3). Catalysed by pantetheine-phosphate adenylyltransferase: coaD (GIY83_11820).
- 6-Carboxy-5,6,7,8-tetrahydropterin <=> 7-Carboxy-7-carbaguanine. 6-Carboxy-5,6,7,8-tetrahydropterin <=> 7-Carboxy-7-carbaguanine + Ammonia (R10002, EC 4.3.99.3). Catalysed by 7-carboxy-7-deazaguanine synthase: GIY83_22405.
- 2-Dehydro-3-deoxy-D-arabino-heptonate 7-phosphate <=> 3-Dehydroquinate. 2-Dehydro-3-deoxy-D-arabino-heptonate 7-phosphate <=> 3-Dehydroquinate + Orthophosphate (R03083, EC 4.2.3.4). Catalysed by 3-dehydroquinate synthase: aroB (GIY83_07880).
- 3-Dehydroquinate <=> 3-Dehydroshikimate. 3-Dehydroquinate <=> 3-Dehydroshikimate + H2O (R03084, EC 4.2.1.10). Catalysed by 3-dehydroquinate dehydratase II: aroQ (GIY83_24080).
- Shikimate <=> Shikimate 3-phosphate. ATP + Shikimate <=> ADP + Shikimate 3-phosphate (R02412, EC 2.7.1.71). Catalysed by shikimate kinase: GIY83_24580.
- 5-O-(1-Carboxyvinyl)-3-phosphoshikimate <=> Chorismate. 5-O-(1-Carboxyvinyl)-3-phosphoshikimate <=> Chorismate + Orthophosphate (R01714, EC 4.2.3.5). Catalysed by chorismate synthase: aroC (GIY83_03100).
- Acetyl phosphate <=> Acetyl-CoA. Acetyl-CoA + Orthophosphate <=> CoA + Acetyl phosphate (R00230, EC 2.3.1.8). Catalysed by phosphate acetyltransferase: GIY83_11695.
- Acetate <=> Acetyl-CoA. ATP + Acetate + CoA <=> AMP + Diphosphate + Acetyl-CoA (R00235, EC 6.2.1.1). Catalysed by acetyl-CoA synthetase: acs (GIY83_08250).
- 5,10-Methylenetetrahydrofolate <=> 5-Methyltetrahydrofolate. 5-Methyltetrahydrofolate + NAD+ <=> 5,10-Methylenetetrahydrofolate + NADH + H+ (R07168, EC 1.5.1.54). Catalysed by methylenetetrahydrofolate reductase (NADH): metF (GIY83_17345).
- 2-Oxo-3-hydroxy-4-phosphobutanoate <=> O-Phospho-4-hydroxy-L-threonine. O-Phospho-4-hydroxy-L-threonine + 2-Oxoglutarate <=> 2-Oxo-3-hydroxy-4-phosphobutanoate + L-Glutamate (R05085, EC 2.6.1.52). Catalysed by phosphoserine aminotransferase: serC.
- Pyridoxine phosphate <=> Pyridoxal phosphate. Pyridoxine phosphate + Oxygen <=> Hydrogen peroxide + Pyridoxal phosphate (R00278, EC 1.4.3.5). Catalysed by pyridoxamine 5'-phosphate oxidase: pdxH (GIY83_03275).
- IMP <=> Inosine. IMP + H2O <=> Inosine + Orthophosphate (R01126, EC 3.1.3.5). Catalysed by 5'/3'-nucleotidase: surE (GIY83_17755).
- AMP <=> Adenosine. AMP + H2O <=> Adenosine + Orthophosphate (R00183, EC 3.1.3.5). Catalysed by 5'/3'-nucleotidase: surE.
- Thiamin monophosphate <=> Thiamine. Thiamin monophosphate + H2O <=> Thiamine + Orthophosphate (R02135, EC 3.1.3.1, 3.1.3.100). Catalysed by alkaline phosphatase: GIY83_16105; ribosome biogenesis GTPase / thiamine phosphate phosphatase: rsgA (GIY83_22260).
- Orotidine 5'-phosphate <=> UMP. Orotidine 5'-phosphate <=> UMP + CO2 (R00965, EC 4.1.1.23). Catalysed by orotidine-5'-phosphate decarboxylase: pyrF (GIY83_13485).
- L-Histidine <=> Urocanate. L-Histidine <=> Urocanate + Ammonia (R01168, EC 4.3.1.3). Catalysed by histidine ammonia-lyase: hutH (GIY83_12025).
- L-Threonine <=> 2-Oxobutanoate. L-Threonine <=> 2-Oxobutanoate + Ammonia (R00996, EC 4.3.1.19). Catalysed by threonine dehydratase: ilvA (GIY83_15150).
- (Gal)1 (GlcNAc)2 (S)1 <=> (Gal)1 (GlcNAc)1 (S)1. G13074 + H2O <=> G01391 + N-Acetyl-D-glucosamine (R07809, EC 3.2.1.52). Catalysed by hexosaminidase: GIY83_21555.
- (Gal)1 (GlcNAc)2 (S)2 <=> (Gal)1 (GlcNAc)1 (S)1. G13073 + H2O <=> G01391 + N-Acetyl-D-glucosamine 6-sulfate (R07810, EC 3.2.1.52). Catalysed by hexosaminidase: GIY83_21555.
- N-Acetyl-D-mannosamine 6-phosphate <=> N-Acetylneuraminate 9-phosphate. N-Acetylneuraminate 9-phosphate + Orthophosphate <=> N-Acetyl-D-mannosamine 6-phosphate + Phosphoenolpyruvate + H2O (R04435, EC 2.5.1.56). Catalysed by N-acetylneuraminate synthase: neuB (GIY83_23250).
- 1-(2-Carboxyphenylamino)-1-deoxy-D-ribulose 5-phosphate <=> Indoleglycerol phosphate. 1-(2-Carboxyphenylamino)-1-deoxy-D-ribulose 5-phosphate <=> Indoleglycerol phosphate + CO2 + H2O (R03508, EC 4.1.1.48). Catalysed by indole-3-glycerol phosphate synthase: trpC (GIY83_00920).
- (2R)-3-Sulfolactate <=> 3-Sulfopyruvate. (2R)-3-Sulfolactate + NAD+ <=> 3-Sulfopyruvate + NADH + H+ (R07136, EC 1.1.1.37). Catalysed by malate dehydrogenase: mdh.
- L-Arginine <=> L-Ornithine + Urea. L-Arginine + H2O <=> L-Ornithine + Urea (R00551, EC 3.5.3.1). Catalysed by arginase: GIY83_02435.
- D-Glucuronate <=> D-Fructuronate (R01482, EC 5.3.1.12). Catalysed by glucuronate isomerase: uxaC (GIY83_04535).
- L-Tyrosine <=> 3-(4-Hydroxyphenyl)pyruvate. L-Tyrosine + 2-Oxoglutarate <=> 3-(4-Hydroxyphenyl)pyruvate + L-Glutamate (R00734, EC 2.6.1.9). Catalysed by histidinol-phosphate aminotransferase: hisC.
- 4-Fumarylacetoacetate <=> Acetoacetate + Fumarate. Acetoacetate + Fumarate <=> 4-Fumarylacetoacetate + H2O (R01364, EC 3.7.1.2). Catalysed by fumarylacetoacetase: fahA (GIY83_11130).
- (R)-Pantoate + beta-Alanine <=> Pantothenate. ATP + (R)-Pantoate + beta-Alanine <=> AMP + Diphosphate + Pantothenate (R02473, EC 6.3.2.1). Catalysed by pantoate--beta-alanine ligase: GIY83_20745.
- O-Phospho-L-homoserine <=> L-Threonine. O-Phospho-L-homoserine + H2O <=> L-Threonine + Orthophosphate (R01466, EC 4.2.3.1). Catalysed by threonine synthase: thrC (GIY83_12040).
- L-Ribulose 5-phosphate <=> D-Xylulose 5-phosphate (R05850, EC 5.1.3.4). Catalysed by L-ribulose-5-phosphate 4-epimerase: araD (GIY83_19235).
- D-Galacturonate <=> D-Tagaturonate (R01983, EC 5.3.1.12). Catalysed by glucuronate isomerase: uxaC.
- GTP <=> (8S)-3',8-Cyclo-7,8-dihydroguanosine 5'-triphosphate. GTP + S-Adenosyl-L-methionine + Reduced acceptor <=> (8S)-3',8-Cyclo-7,8-dihydroguanosine 5'-triphosphate + 5'-Deoxyadenosine + L-Methionine + Acceptor (R09394, EC 4.1.99.22). Catalysed by GTP 3',8-cyclase: moaA (GIY83_02630).
- L-Serine <=> Pyruvate. L-Serine <=> Pyruvate + Ammonia (R00220, EC 4.3.1.19). Catalysed by threonine dehydratase: ilvA.
- 8-Amino-7-(carboxyamino)nonanoate <=> Dethiobiotin. 8-Amino-7-(carboxyamino)nonanoate + ATP <=> Dethiobiotin + ADP + Orthophosphate (R12934, EC 6.3.3.3). Catalysed by dethiobiotin synthetase: bioD.
- S-Adenosyl-L-methionine <=> S-Adenosyl-L-homocysteine. S-Adenosyl-L-methionine + DNA cytosine <=> S-Adenosyl-L-homocysteine + 5-Methylcytosine in DNA (R04858, EC 2.1.1.37). Catalysed by DNA (cytosine-5)-methyltransferase 1: dcm (GIY83_04840), dcm (GIY83_04870).
- N6-(1,2-Dicarboxyethyl)-AMP <=> AMP. N6-(1,2-Dicarboxyethyl)-AMP <=> Fumarate + AMP (R01083, EC 4.3.2.2). Catalysed by adenylosuccinate lyase: purB.
- L-Arginine <=> Agmatine. L-Arginine <=> Agmatine + CO2 (R00566, EC 4.1.1.19). Catalysed by arginine decarboxylase: GIY83_07875.
- L-Glutamate <=> L-Glutamyl 5-phosphate. ATP + L-Glutamate <=> ADP + L-Glutamyl 5-phosphate (R00239, EC 2.7.2.11). Catalysed by glutamate 5-kinase: proB (GIY83_11210).
- (S)-Malate <=> Pyruvate + CO2. (S)-Malate + NADP+ <=> Pyruvate + CO2 + NADPH + H+ (R00216, EC 1.1.1.40). Catalysed by malate dehydrogenase (oxaloacetate-decarboxylating)(NADP+): GIY83_16605.
- Sulfate <=> Adenylyl sulfate. ATP + Sulfate <=> Diphosphate + Adenylyl sulfate (R00529, EC 2.7.7.4). Catalysed by sulfate adenylyltransferase subunit 2: cysD (GIY83_17395).
- Adenylyl sulfate <=> 3'-Phosphoadenylyl sulfate. ATP + Adenylyl sulfate <=> ADP + 3'-Phosphoadenylyl sulfate (R00509, EC 2.7.1.25). Catalysed by adenylylsulfate kinase: cysC (GIY83_00260).
- UDP-alpha-D-galactose <=> UDP-glucose. UDP-glucose <=> UDP-alpha-D-galactose (R00291, EC 5.1.3.2). Catalysed by UDP-glucose 4-epimerase: galE (GIY83_16220).
- GMP <=> Guanosine. GMP + H2O <=> Guanosine + Orthophosphate (R01227, EC 3.1.3.5). Catalysed by 5'/3'-nucleotidase: surE.
- Phenylpyruvate <=> L-Phenylalanine. L-Phenylalanine + 2-Oxoglutarate <=> Phenylpyruvate + L-Glutamate (R00694, EC 2.6.1.9). Catalysed by histidinol-phosphate aminotransferase: hisC.
- N-Acetyl-D-mannosamine <=> N-Acetylneuraminate. N-Acetylneuraminate + Orthophosphate <=> N-Acetyl-D-mannosamine + Phosphoenolpyruvate + H2O (R01804, EC 2.5.1.56). Catalysed by N-acetylneuraminate synthase: neuB.
- L-Glutamate 5-semialdehyde <=> L-Glutamate. L-Glutamate 5-semialdehyde + NADP+ + H2O <=> L-Glutamate + NADPH + H+ (R13148, EC 1.2.1.88). Catalysed by 1-pyrroline-5-carboxylate dehydrogenase: pruA (GIY83_16080).
- Nitrite <=> Ammonia. Ammonia + 3 NAD+ + 2 H2O <=> Nitrite + 3 NADH + 3 H+ (R00787, EC 1.7.1.15). Catalysed by nitrite reductase (NADH) large subunit: nirB (GIY83_02695); nitrite reductase (NADH) small subunit: nirD (GIY83_02690).
- Ubiquinone + NADH + H+ => Ubiquinol + NAD+. Ubiquinone + NADH + H+ + 4 H+ <=> Ubiquinol + NAD+ + 4 H+ (R11945, EC 7.1.1.2). Catalysed by NADH-quinone oxidoreductase subunit A: GIY83_18780; NADH-quinone oxidoreductase subunit D: GIY83_18795; NADH-quinone oxidoreductase subunit E: nuoE (GIY83_18800); NADH-quinone oxidoreductase subunit F: nuoF (GIY83_18805); NADH-quinone oxidoreductase subunit H: nuoH (GIY83_18815); NADH-quinone oxidoreductase subunit J: GIY83_18825; NADH-quinone oxidoreductase subunit K: nuoK (GIY83_18830); NADH-quinone oxidoreductase subunit L: nuoL (GIY83_18835); NADH-quinone oxidoreductase subunit N: nuoN (GIY83_18845).
- D-Ribose 5-phosphate <=> 5-Phospho-alpha-D-ribose 1-diphosphate. ATP + D-Ribose 5-phosphate <=> AMP + 5-Phospho-alpha-D-ribose 1-diphosphate (R01049, EC 2.7.6.1). Catalysed by ribose-phosphate pyrophosphokinase: prs (GIY83_19205), prs (GIY83_21110).
- 2-Oxoadipate <=> Glutaryl-CoA. 2-Oxoadipate + CoA + NAD+ <=> Glutaryl-CoA + CO2 + NADH + H+ (R01933, EC 1.2.1.-). Catalysed by dihydrolipoyl dehydrogenase: lpdA.

The pathway described above: Metabolic pathways - Flavobacterium sp. SLB02
KEGG pathway flz01100
